One subsystem of AGORA2 Campylobacter jejuni subsp jejuni 1798, a genome-scale metabolic model of Campylobacter jejuni subsp jejuni 1798, version 2.01: 11 reactions and 16 genes.

1. N-Acetylneuraminate 9-Phosphate Pyruvate-Lyase (Pyruvate-Phosphorylating), EC 2.5.1.57
   N-acetyl-D-mannosamine 6-phosphate(2-) + H2O + Phosphoenolpyruvate => N-Acetylneuraminate 9-phosphate + phosphate  (cytosol)
   Genes: WP_002852836.1
   MetaNetX MNXR95288

2. UDPglucosamine 4-epimerase
   UDP-glucosamine <=> UDP-galactosamine  (cytosol)
   Genes: WP_002893768.1 or CJE75_RS02130 or CJE75_RS00935

3. Glutamine-Fructose-6-Phosphate Transaminase, EC 2.6.1.16
   D-Fructose 6-phosphate + L-glutamine => D-Glucosamine 6-phosphate + L-glutamate  (cytosol)
   Genes: CJE75_RS02400
   MetaNetX MNXR100107

4. UDP-N-Acetylglucosamine Diphosphorylase, EC 2.7.7.23
   N-Acetyl-D-glucosamine 1-phosphate + H+ + UTP => Diphosphate + UDP-N-acetyl-alpha-D-glucosamine(2-)  (cytosol)
   Genes: (CJE75_RS08015 or WP_002894972.1) and CJE75_RS08015
   MetaNetX MNXR105033

5. UDP-N-acetylglucosamine 2-epimerase, EC 5.1.3.14
   UDP-N-acetyl-alpha-D-glucosamine(2-) <=> UDP-N-acetyl-D-mannosamine  (cytosol)
   Genes: CJE75_RS04095 or WP_002894654.1
   MetaNetX MNXR55976

6. UDP-N-acetyl-D-glucosamine 2-epimerase (Hydrolysis), EC 3.2.1.183, 5.1.3.14, 5.1.3.7
   H2O + UDP-N-acetyl-alpha-D-glucosamine(2-) <=> N-acetyl-D-mannosamine + H+ + UDP  (cytosol)
   Genes: WP_002894654.1 or CJE75_RS04095
   KEGG R00414; MetaNetX MNXR105025

7. N-acetylneuraminate synthase, EC 2.5.1.56, 4.1.3.19
   N-acetyl-D-mannosamine + H2O + Phosphoenolpyruvate => N-acetylneuraminate + phosphate  (cytosol)
   Genes: (CJE75_RS04090 or WP_002894656.1) or WP_002852836.1
   MetaNetX MNXR26433

8. CMP Sialic Acid Synthase, EC 2.7.7.43
   N-acetylneuraminate + CTP => CMP-N-acetyl-beta-neuraminate(2-) + Diphosphate  (cytosol)
   Genes: CJE75_RS04100
   MetaNetX MNXR68555

9. UDP-N-Acetylglucosamine 4-Epimerase, EC 5.1.3.7
   UDP-N-acetyl-alpha-D-glucosamine(2-) <=> UDP-N-acetyl-D-galactosamine(2-)  (cytosol)
   Genes: WP_002893768.1 or CJE75_RS00935 or CJE75_RS02130
   MetaNetX MNXR55978

10. UDP-N-acetylglucosamine acyltransferase, EC 2.3.1.129
   (R)-3-Hydroxytetradecanoyl-[acyl-carrier protein] + UDP-N-acetyl-alpha-D-glucosamine(2-) <=> acyl carrier protein + UDP-3-O-(3-hydroxytetradecanoyl)-N-acetylglucosamine  (cytosol)
   Genes: CJE75_RS03165 or WP_002857291.1
   MetaNetX MNXR38095

11. UDP-N-acetylglucosamine 1-carboxyvinyltransferase (EC 2.5.1.7)
   Phosphoenolpyruvate + UDP-N-acetyl-alpha-D-glucosamine(2-) <=> phosphate + UDP-N-acetyl-3-O-(1-carboxyvinyl)-D-glucosamine  (cytosol)
   Genes: WP_002894936.1 or CJE75_RS08200
   MetaNetX MNXR55980

Subsystem: Aminosugar metabolism